Pathway: Metabolic pathways - Shewanella putrefaciens CN-32 (part 2 of 8)
KEGG pathway spc01100
Organism: Shewanella putrefaciens CN-32 (Prokaryotes > Bacteria > other Gammaproteobacteria > Shewanella)
Derived from the reference map by orthology, which does not show that the pathway is active here.

Pentose phosphate pathway (Pentose phosphate cycle) (module M00004, complete in this genome)
(4) D-Ribulose 5-phosphate <=> D-Xylulose 5-phosphate (R01529, EC 5.1.3.1). Catalysed by ribulose-phosphate 3-epimerase: Sputcn32_3700.
(5) From the product of step 3: D-Ribulose 5-phosphate <=> D-Ribose 5-phosphate. D-Ribose 5-phosphate <=> D-Ribulose 5-phosphate (R01056, EC 5.3.1.6). Catalysed by ribose 5-phosphate isomerase A: Sputcn32_2931.
(6) D-Ribose 5-phosphate + D-Xylulose 5-phosphate <=> Sedoheptulose 7-phosphate + D-Glyceraldehyde 3-phosphate. Sedoheptulose 7-phosphate + D-Glyceraldehyde 3-phosphate <=> D-Ribose 5-phosphate + D-Xylulose 5-phosphate (R01641, EC 2.2.1.1). Catalysed by transketolase: Sputcn32_0872.
(7) Sedoheptulose 7-phosphate + D-Glyceraldehyde 3-phosphate <=> D-Erythrose 4-phosphate + D-Fructose 6-phosphate (R08575, EC 2.2.1.2). Catalysed by transaldolase: Sputcn32_1049.
(8) D-Erythrose 4-phosphate + D-Xylulose 5-phosphate <=> D-Fructose 6-phosphate + D-Glyceraldehyde 3-phosphate. D-Fructose 6-phosphate + D-Glyceraldehyde 3-phosphate <=> D-Erythrose 4-phosphate + D-Xylulose 5-phosphate (R01067, EC 2.2.1.1). Catalysed by transketolase: Sputcn32_0872.
(9) D-Fructose 6-phosphate <=> alpha-D-Glucose 6-phosphate. alpha-D-Glucose 6-phosphate <=> D-Fructose 6-phosphate (R13199, EC 5.3.1.9). Catalysed by glucose-6-phosphate isomerase: Sputcn32_1048.
(10) alpha-D-Glucose 6-phosphate <=> beta-D-Glucose 6-phosphate (R02739, EC 5.1.3.15, 5.3.1.9). Catalysed by glucose-6-phosphate 1-epimerase: Sputcn32_1588; glucose-6-phosphate isomerase: Sputcn32_1048.

Valine/isoleucine biosynthesis, pyruvate => valine / 2-oxobutanoate => isoleucine (module M00019, complete in this genome)
(1) Pyruvate <=> (S)-2-Acetolactate. (S)-2-Acetolactate + CO2 <=> 2 Pyruvate (R00226, EC 2.2.1.6). Catalysed by acetolactate synthase I/II/III large subunit: Sputcn32_2138, Sputcn32_3614; acetolactate synthase I/III small subunit: Sputcn32_2139; acetolactate synthase II small subunit: Sputcn32_3613.
(2) (S)-2-Acetolactate <=> 3-Hydroxy-3-methyl-2-oxobutanoic acid (R05071, EC 1.1.1.86). Catalysed by ketol-acid reductoisomerase: Sputcn32_3615.
(3) 3-Hydroxy-3-methyl-2-oxobutanoic acid => (R)-2,3-Dihydroxy-3-methylbutanoate. (R)-2,3-Dihydroxy-3-methylbutanoate + NADP+ <=> 3-Hydroxy-3-methyl-2-oxobutanoic acid + NADPH + H+ (R04440, EC 1.1.1.86). Catalysed by ketol-acid reductoisomerase: Sputcn32_3615.
* Alternative to steps 2-3: (S)-2-Acetolactate => (R)-2,3-Dihydroxy-3-methylbutanoate. (R)-2,3-Dihydroxy-3-methylbutanoate + NADP+ <=> (S)-2-Acetolactate + NADPH + H+ (R04439, EC 1.1.1.86). Catalysed by ketol-acid reductoisomerase: Sputcn32_3615.
(4) (R)-2,3-Dihydroxy-3-methylbutanoate <=> 3-Methyl-2-oxobutanoic acid. (R)-2,3-Dihydroxy-3-methylbutanoate <=> 3-Methyl-2-oxobutanoic acid + H2O (R04441, EC 4.2.1.9). Catalysed by dihydroxy-acid dehydratase: Sputcn32_3612.
(5) 3-Methyl-2-oxobutanoic acid <=> L-Valine. L-Valine + 2-Oxoglutarate <=> 3-Methyl-2-oxobutanoic acid + L-Glutamate (R01214, EC 2.6.1.42). Catalysed by branched-chain amino acid aminotransferase: Sputcn32_3649.
(6) New starting compound: 2-Oxobutanoate <=> (S)-2-Aceto-2-hydroxybutanoate. Pyruvate + 2-Oxobutanoate <=> (S)-2-Aceto-2-hydroxybutanoate + CO2 (R08648, EC 2.2.1.6). Catalysed by acetolactate synthase I/II/III large subunit: Sputcn32_2138, Sputcn32_3614; acetolactate synthase I/III small subunit: Sputcn32_2139; acetolactate synthase II small subunit: Sputcn32_3613.
(7) (S)-2-Aceto-2-hydroxybutanoate <=> (R)-3-Hydroxy-3-methyl-2-oxopentanoate (R05069, EC 1.1.1.86). Catalysed by ketol-acid reductoisomerase: Sputcn32_3615.
(8) (R)-3-Hydroxy-3-methyl-2-oxopentanoate => (R)-2,3-Dihydroxy-3-methylpentanoate. (R)-2,3-Dihydroxy-3-methylpentanoate + NADP+ <=> (R)-3-Hydroxy-3-methyl-2-oxopentanoate + NADPH + H+ (R05068, EC 1.1.1.86). Catalysed by ketol-acid reductoisomerase: Sputcn32_3615.
(9) (R)-2,3-Dihydroxy-3-methylpentanoate <=> (S)-3-Methyl-2-oxopentanoic acid. (R)-2,3-Dihydroxy-3-methylpentanoate <=> (S)-3-Methyl-2-oxopentanoic acid + H2O (R05070, EC 4.2.1.9). Catalysed by dihydroxy-acid dehydratase: Sputcn32_3612.
(10) (S)-3-Methyl-2-oxopentanoic acid <=> L-Isoleucine. L-Isoleucine + 2-Oxoglutarate <=> (S)-3-Methyl-2-oxopentanoic acid + L-Glutamate (R02199, EC 2.6.1.42). Catalysed by branched-chain amino acid aminotransferase: Sputcn32_3649.

Heme biosynthesis, plants and bacteria, glutamate => heme (module M00121, complete in this genome)
(1) L-Glutamate <=> L-Glutamyl-tRNA(Glu). tRNA(Glu) + L-Glutamate + ATP <=> L-Glutamyl-tRNA(Glu) + Diphosphate + AMP (R05578, EC 6.1.1.17). Catalysed by glutamyl-tRNA synthetase: Sputcn32_2499.
(2) L-Glutamyl-tRNA(Glu) <=> (S)-4-Amino-5-oxopentanoate. L-Glutamyl-tRNA(Glu) + NADPH + H+ <=> (S)-4-Amino-5-oxopentanoate + tRNA(Glu) + NADP+ (R04109, EC 1.2.1.70). Catalysed by glutamyl-tRNA reductase: Sputcn32_0800.
(3) (S)-4-Amino-5-oxopentanoate <=> 5-Aminolevulinate. 5-Aminolevulinate <=> (S)-4-Amino-5-oxopentanoate (R02272, EC 5.4.3.8). Catalysed by glutamate-1-semialdehyde 2,1-aminomutase: Sputcn32_1119.
(4) 5-Aminolevulinate <=> Porphobilinogen. 2 5-Aminolevulinate <=> Porphobilinogen + 2 H2O (R00036, EC 4.2.1.24). Catalysed by porphobilinogen synthase: Sputcn32_0497, Sputcn32_1755.
(5) Porphobilinogen <=> Hydroxymethylbilane. 4 Porphobilinogen + H2O <=> Hydroxymethylbilane + 4 Ammonia (R00084, EC 2.5.1.61). Catalysed by hydroxymethylbilane synthase: Sputcn32_3587.
(6) Hydroxymethylbilane <=> Uroporphyrinogen III. Hydroxymethylbilane <=> Uroporphyrinogen III + H2O (R03165, EC 4.2.1.75). Catalysed by uroporphyrinogen-III synthase: Sputcn32_3588.
(7) Uroporphyrinogen III <=> Coproporphyrinogen III. Uroporphyrinogen III <=> Coproporphyrinogen III + 4 CO2 (R03197, EC 4.1.1.37). Catalysed by uroporphyrinogen decarboxylase: Sputcn32_3406.
(8) Coproporphyrinogen III <=> Protoporphyrinogen IX. Coproporphyrinogen III + Oxygen <=> Protoporphyrinogen IX + 2 CO2 + 2 H2O (R03220, EC 1.3.3.3). Catalysed by coproporphyrinogen III oxidase: Sputcn32_0030. Alternatively: Coproporphyrinogen III + 2 S-Adenosyl-L-methionine <=> Protoporphyrinogen IX + 2 CO2 + 2 L-Methionine + 2 5'-Deoxyadenosine (R06895, EC 1.3.98.3). Catalysed by oxygen-independent coproporphyrinogen III oxidase: Sputcn32_3913.
(9) Protoporphyrinogen IX <=> Protoporphyrin. Protoporphyrinogen IX + 3 Quinone <=> Protoporphyrin + 3 Hydroquinone (R09489, EC 1.3.5.3). Catalysed by menaquinone-dependent protoporphyrinogen oxidase: Sputcn32_0017, Sputcn32_0019, Sputcn32_3038.
(10) Protoporphyrin <=> Heme. Protoporphyrin + Fe2+ <=> Heme + 2 H+ (R00310, EC 4.98.1.1). Catalysed by protoporphyrin/coproporphyrin ferrochelatase: Sputcn32_2296, Sputcn32_2683.

Histidine biosynthesis, PRPP => histidine (module M00026, complete in this genome)
(1) 5-Phospho-alpha-D-ribose 1-diphosphate <=> 1-(5-Phospho-D-ribosyl)-ATP. 1-(5-Phospho-D-ribosyl)-ATP + Diphosphate <=> ATP + 5-Phospho-alpha-D-ribose 1-diphosphate (R01071, EC 2.4.2.17). Catalysed by ATP phosphoribosyltransferase: Sputcn32_2178.
(2) 1-(5-Phospho-D-ribosyl)-ATP <=> Phosphoribosyl-AMP. 1-(5-Phospho-D-ribosyl)-ATP + H2O <=> Phosphoribosyl-AMP + Diphosphate (R04035, EC 3.6.1.31). Catalysed by phosphoribosyl-AMP cyclohydrolase / phosphoribosyl-ATP pyrophosphohydrolase: Sputcn32_2185.
(3) Phosphoribosyl-AMP <=> 5-(5-Phospho-D-ribosylaminoformimino)-1-(5-phosphoribosyl)-imidazole-4-carboxamide. Phosphoribosyl-AMP + H2O <=> 5-(5-Phospho-D-ribosylaminoformimino)-1-(5-phosphoribosyl)-imidazole-4-carboxamide (R04037, EC 3.5.4.19). Catalysed by phosphoribosyl-AMP cyclohydrolase / phosphoribosyl-ATP pyrophosphohydrolase: Sputcn32_2185.
(4) 5-(5-Phospho-D-ribosylaminoformimino)-1-(5-phosphoribosyl)-imidazole-4-carboxamide <=> N-(5'-Phospho-D-1'-ribulosylformimino)-5-amino-1-(5''-phospho-D-ribosyl)-4-imidazolecarboxamide (R04640, EC 5.3.1.16). Catalysed by phosphoribosylformimino-5-aminoimidazole carboxamide ribotide isomerase: Sputcn32_2183.
(5) N-(5'-Phospho-D-1'-ribulosylformimino)-5-amino-1-(5''-phospho-D-ribosyl)-4-imidazolecarboxamide <=> D-erythro-1-(Imidazol-4-yl)glycerol 3-phosphate. N-(5'-Phospho-D-1'-ribulosylformimino)-5-amino-1-(5''-phospho-D-ribosyl)-4-imidazolecarboxamide + L-Glutamine <=> D-erythro-1-(Imidazol-4-yl)glycerol 3-phosphate + 1-(5'-Phosphoribosyl)-5-amino-4-imidazolecarboxamide + L-Glutamate (R04558, EC 4.3.2.10). Catalysed by imidazole glycerol-phosphate synthase subunit HisF: Sputcn32_2184; imidazole glycerol-phosphate synthase subunit HisH: Sputcn32_2182.
(6) D-erythro-1-(Imidazol-4-yl)glycerol 3-phosphate <=> 3-(Imidazol-4-yl)-2-oxopropyl phosphate. D-erythro-1-(Imidazol-4-yl)glycerol 3-phosphate <=> 3-(Imidazol-4-yl)-2-oxopropyl phosphate + H2O (R03457, EC 4.2.1.19). Catalysed by imidazoleglycerol-phosphate dehydratase / histidinol-phosphatase: Sputcn32_2181.
(7) 3-(Imidazol-4-yl)-2-oxopropyl phosphate <=> L-Histidinol phosphate. L-Histidinol phosphate + 2-Oxoglutarate <=> 3-(Imidazol-4-yl)-2-oxopropyl phosphate + L-Glutamate (R03243, EC 2.6.1.9). Catalysed by histidinol-phosphate aminotransferase: Sputcn32_2180.
(8) L-Histidinol phosphate <=> L-Histidinol. L-Histidinol phosphate + H2O <=> L-Histidinol + Orthophosphate (R03013, EC 3.1.3.15). Catalysed by imidazoleglycerol-phosphate dehydratase / histidinol-phosphatase: Sputcn32_2181.
(9) L-Histidinol <=> L-Histidinal. L-Histidinol + NAD+ <=> L-Histidinal + NADH + H+ (R03012, EC 1.1.1.23). Catalysed by histidinol dehydrogenase: Sputcn32_2179.
(10) L-Histidinal <=> L-Histidine. L-Histidinal + H2O + NAD+ <=> L-Histidine + NADH + H+ (R01163, EC 1.1.1.23). Catalysed by histidinol dehydrogenase: Sputcn32_2179.

KDO2-lipid A biosynthesis, Raetz pathway, LpxL-LpxM type (module M00060, complete in this genome)
(1) UDP-N-acetyl-alpha-D-glucosamine <=> UDP-3-O-(3-hydroxytetradecanoyl)-N-acetylglucosamine. (3R)-3-Hydroxytetradecanoyl-[acyl-carrier protein] + UDP-N-acetyl-alpha-D-glucosamine <=> Acyl-carrier protein + UDP-3-O-(3-hydroxytetradecanoyl)-N-acetylglucosamine (R04567, EC 2.3.1.129). Catalysed by UDP-N-acetylglucosamine acyltransferase: Sputcn32_1360.
(2) UDP-3-O-(3-hydroxytetradecanoyl)-N-acetylglucosamine <=> UDP-3-O-(3-hydroxytetradecanoyl)-D-glucosamine. UDP-3-O-(3-hydroxytetradecanoyl)-N-acetylglucosamine + H2O <=> UDP-3-O-(3-hydroxytetradecanoyl)-D-glucosamine + Acetate (R04587, EC 3.5.1.108). Catalysed by UDP-3-O-[3-hydroxymyristoyl] N-acetylglucosamine deacetylase: Sputcn32_0492.
(3) UDP-3-O-(3-hydroxytetradecanoyl)-D-glucosamine <=> UDP-2,3-bis(3-hydroxytetradecanoyl)glucosamine. UDP-3-O-(3-hydroxytetradecanoyl)-D-glucosamine + (3R)-3-Hydroxytetradecanoyl-[acyl-carrier protein] <=> UDP-2,3-bis(3-hydroxytetradecanoyl)glucosamine + Acyl-carrier protein (R04550, EC 2.3.1.191). Catalysed by UDP-3-O-[3-hydroxymyristoyl] glucosamine N-acyltransferase: Sputcn32_1358.
(4) UDP-2,3-bis(3-hydroxytetradecanoyl)glucosamine <=> Lipid X. UDP-2,3-bis(3-hydroxytetradecanoyl)glucosamine + H2O <=> UMP + Lipid X (R04549, EC 3.6.1.54). Catalysed by UDP-2,3-diacylglucosamine hydrolase: Sputcn32_1485.
(5) UDP-2,3-bis(3-hydroxytetradecanoyl)glucosamine + Lipid X <=> Lipid A disaccharide. UDP-2,3-bis(3-hydroxytetradecanoyl)glucosamine + Lipid X <=> UDP + Lipid A disaccharide (R04606, EC 2.4.1.182). Catalysed by lipid-A-disaccharide synthase: Sputcn32_1361.
(6) Lipid A disaccharide <=> 2,3,2'3'-Tetrakis(3-hydroxytetradecanoyl)-D-glucosaminyl-1,6-beta-D-glucosamine 1,4'-bisphosphate. ATP + Lipid A disaccharide <=> ADP + 2,3,2'3'-Tetrakis(3-hydroxytetradecanoyl)-D-glucosaminyl-1,6-beta-D-glucosamine 1,4'-bisphosphate (R04657, EC 2.7.1.130). Catalysed by tetraacyldisaccharide 4'-kinase: Sputcn32_1558.
(7) 2,3,2'3'-Tetrakis(3-hydroxytetradecanoyl)-D-glucosaminyl-1,6-beta-D-glucosamine 1,4'-bisphosphate <=> 3-Deoxy-D-manno-octulosonyl-lipid IV(A). 2,3,2'3'-Tetrakis(3-hydroxytetradecanoyl)-D-glucosaminyl-1,6-beta-D-glucosamine 1,4'-bisphosphate + CMP-3-deoxy-D-manno-octulosonate <=> 3-Deoxy-D-manno-octulosonyl-lipid IV(A) + CMP (R04658, EC 2.4.99.12). Catalysed by 3-deoxy-D-manno-octulosonic-acid transferase: Sputcn32_3899.
(8) 3-Deoxy-D-manno-octulosonyl-lipid IV(A) <=> KDO2-lipid IVA. 3-Deoxy-D-manno-octulosonyl-lipid IV(A) + CMP-3-deoxy-D-manno-octulosonate <=> KDO2-lipid IVA + CMP (R05074, EC 2.4.99.13). Catalysed by 3-deoxy-D-manno-octulosonic-acid transferase: Sputcn32_3899.
(9) KDO2-lipid IVA <=> Lauroyl-KDO2-lipid IV(A). Dodecanoyl-[acyl-carrier protein] + KDO2-lipid IVA <=> Lauroyl-KDO2-lipid IV(A) + Acyl-carrier protein (R05146, EC 2.3.1.241). Catalysed by Kdo2-lipid IVA lauroyltransferase/acyltransferase: Sputcn32_3070.
(10) Lauroyl-KDO2-lipid IV(A) <=> KDO2-lipid A. Tetradecanoyl-[acp] + Lauroyl-KDO2-lipid IV(A) <=> KDO2-lipid A + Acyl-carrier protein (R05075, EC 2.3.1.243). Catalysed by lauroyl-Kdo2-lipid IVA myristoyltransferase: Sputcn32_1831.

Lysine biosynthesis, succinyl-DAP pathway, aspartate => lysine (module M00016, complete in this genome)
(1) L-Aspartate <=> 4-Phospho-L-aspartate. ATP + L-Aspartate <=> ADP + 4-Phospho-L-aspartate (R00480, EC 2.7.2.4). Catalysed by aspartate kinase: Sputcn32_0680, Sputcn32_2744; bifunctional aspartokinase / homoserine dehydrogenase 1: Sputcn32_2735; bifunctional aspartokinase / homoserine dehydrogenase 2: Sputcn32_0617.
(2) 4-Phospho-L-aspartate <=> L-Aspartate 4-semialdehyde. L-Aspartate 4-semialdehyde + Orthophosphate + NADP+ <=> 4-Phospho-L-aspartate + NADPH + H+ (R02291, EC 1.2.1.11). Catalysed by aspartate-semialdehyde dehydrogenase: Sputcn32_2443.
(3) L-Aspartate 4-semialdehyde <=> (2S,4S)-4-Hydroxy-2,3,4,5-tetrahydrodipicolinate. L-Aspartate 4-semialdehyde + Pyruvate <=> (2S,4S)-4-Hydroxy-2,3,4,5-tetrahydrodipicolinate + H2O (R10147, EC 4.3.3.7). Catalysed by 4-hydroxy-tetrahydrodipicolinate synthase: Sputcn32_1702.
(4) (2S,4S)-4-Hydroxy-2,3,4,5-tetrahydrodipicolinate <=> 2,3,4,5-Tetrahydrodipicolinate. 2,3,4,5-Tetrahydrodipicolinate + NAD+ + H2O <=> (2S,4S)-4-Hydroxy-2,3,4,5-tetrahydrodipicolinate + NADH + H+ (R04198, EC 1.17.1.8). Catalysed by 4-hydroxy-tetrahydrodipicolinate reductase: Sputcn32_2941. Alternatively: 2,3,4,5-Tetrahydrodipicolinate + NADP+ + H2O <=> (2S,4S)-4-Hydroxy-2,3,4,5-tetrahydrodipicolinate + NADPH + H+ (R04199, EC 1.17.1.8). Catalysed by 4-hydroxy-tetrahydrodipicolinate reductase: Sputcn32_2941.
(5) 2,3,4,5-Tetrahydrodipicolinate <=> N-Succinyl-2-L-amino-6-oxoheptanedioate. Succinyl-CoA + 2,3,4,5-Tetrahydrodipicolinate + H2O <=> CoA + N-Succinyl-2-L-amino-6-oxoheptanedioate (R04365, EC 2.3.1.117). Catalysed by 2,3,4,5-tetrahydropyridine-2,6-dicarboxylate N-succinyltransferase: Sputcn32_1345.
(6) N-Succinyl-2-L-amino-6-oxoheptanedioate <=> N-Succinyl-LL-2,6-diaminoheptanedioate. N-Succinyl-LL-2,6-diaminoheptanedioate + 2-Oxoglutarate <=> N-Succinyl-2-L-amino-6-oxoheptanedioate + L-Glutamate (R04475, EC 2.6.1.17). Catalysed by acetylornithine/N-succinyldiaminopimelate aminotransferase: Sputcn32_0645.
(7) N-Succinyl-LL-2,6-diaminoheptanedioate <=> LL-2,6-Diaminoheptanedioate. N-Succinyl-LL-2,6-diaminoheptanedioate + H2O <=> Succinate + LL-2,6-Diaminoheptanedioate (R02734, EC 3.5.1.18). Catalysed by succinyl-diaminopimelate desuccinylase: Sputcn32_2123.
(8) LL-2,6-Diaminoheptanedioate <=> meso-2,6-Diaminoheptanedioate (R02735, EC 5.1.1.7). Catalysed by diaminopimelate epimerase: Sputcn32_3582.
(9) meso-2,6-Diaminoheptanedioate <=> L-Lysine. meso-2,6-Diaminoheptanedioate <=> L-Lysine + CO2 (R00451, EC 4.1.1.20). Catalysed by diaminopimelate decarboxylase: Sputcn32_3583.

Methionine biosynthesis, aspartate => homoserine => methionine (module M00017, complete in this genome)
(1) L-Aspartate <=> 4-Phospho-L-aspartate. Reaction R00480 (Sputcn32_0680, Sputcn32_2744, Sputcn32_2735, Sputcn32_0617), as in step 1 of module M00016.
(2) 4-Phospho-L-aspartate <=> L-Aspartate 4-semialdehyde. Reaction R02291 (Sputcn32_2443), as in step 2 of module M00016.
(3) L-Aspartate 4-semialdehyde <=> L-Homoserine. L-Homoserine + NAD+ <=> L-Aspartate 4-semialdehyde + NADH + H+ (R01773, EC 1.1.1.3). Catalysed by bifunctional aspartokinase / homoserine dehydrogenase 1: Sputcn32_2735; bifunctional aspartokinase / homoserine dehydrogenase 2: Sputcn32_0617. Alternatively: L-Homoserine + NADP+ <=> L-Aspartate 4-semialdehyde + NADPH + H+ (R01775, EC 1.1.1.3). Catalysed by bifunctional aspartokinase / homoserine dehydrogenase 1: Sputcn32_2735; bifunctional aspartokinase / homoserine dehydrogenase 2: Sputcn32_0617.
(4) L-Homoserine <=> O-Succinyl-L-homoserine. Succinyl-CoA + L-Homoserine <=> CoA + O-Succinyl-L-homoserine (R01777, EC 2.3.1.46). Catalysed by homoserine O-succinyltransferase/O-acetyltransferase: Sputcn32_1395.
(5) O-Succinyl-L-homoserine <=> L-Cystathionine. O-Succinyl-L-homoserine + L-Cysteine <=> L-Cystathionine + Succinate (R03260, EC 2.5.1.48). Catalysed by cystathionine gamma-synthase: Sputcn32_0616.
(6) From the product of step 3: L-Homoserine <=> O-Phospho-L-homoserine. ATP + L-Homoserine <=> ADP + O-Phospho-L-homoserine (R01771, EC 2.7.1.39). Catalysed by homoserine kinase: Sputcn32_2734.
(7) O-Phospho-L-homoserine <=> L-Cystathionine. Reaction R13363. No gene is listed for this step.
(8) L-Cystathionine <=> L-Homocysteine. L-Cystathionine + H2O <=> L-Homocysteine + Ammonia + Pyruvate (R01286, EC 4.4.1.13). Catalysed by cysteine-S-conjugate beta-lyase: Sputcn32_1736.
(9) L-Homocysteine <=> L-Methionine. 5-Methyltetrahydrofolate + L-Homocysteine <=> Tetrahydrofolate + L-Methionine (R00946, EC 2.1.1.13). Catalysed by 5-methyltetrahydrofolate--homocysteine methyltransferase: Sputcn32_2965. Alternatively: 5-Methyltetrahydropteroyltri-L-glutamate + L-Homocysteine <=> Tetrahydropteroyltri-L-glutamate + L-Methionine (R04405, EC 2.1.1.14). Catalysed by 5-methyltetrahydropteroyltriglutamate--homocysteine methyltransferase: Sputcn32_2762, Sputcn32_3172.

Cobalamin biosynthesis, cobyrinate a,c-diamide => cobalamin (module M00122, complete in this genome)
(1) Cob(II)yrinate a,c diamide <=> Adenosyl cobyrinate a,c diamide. 2 ATP + 2 Cob(II)yrinate a,c diamide + [Reduced NADPH---hemoprotein reductase] <=> 2 Triphosphate + 2 Adenosyl cobyrinate a,c diamide + [Oxidized NADPH---hemoprotein reductase] (R12184, EC 2.5.1.17). Catalysed by cob(I)alamin adenosyltransferase: Sputcn32_2957.
(2) Adenosyl cobyrinate a,c diamide <=> Adenosyl cobyrinate hexaamide. Adenosyl cobyrinate a,c diamide + 4 L-Glutamine + 4 ATP + 4 H2O <=> Adenosyl cobyrinate hexaamide + 4 L-Glutamate + 4 Orthophosphate + 4 ADP (R05225, EC 6.3.5.10). Catalysed by adenosylcobyric acid synthase: Sputcn32_2958.
(3) Adenosyl cobyrinate hexaamide <=> Adenosyl cobinamide. ATP + Adenosyl cobyrinate hexaamide + (R)-1-Aminopropan-2-ol <=> ADP + Orthophosphate + Adenosyl cobinamide (R07302, EC 6.3.1.10). Catalysed by adenosylcobinamide-phosphate synthase: Sputcn32_1133.
(4) Adenosyl cobinamide <=> Adenosyl cobinamide phosphate. Adenosyl cobinamide + ATP <=> Adenosyl cobinamide phosphate + ADP (R05221, EC 2.7.1.156). Catalysed by adenosylcobinamide kinase / adenosylcobinamide-phosphate guanylyltransferase: Sputcn32_2959. Alternatively: Adenosyl cobinamide + GTP <=> Adenosyl cobinamide phosphate + GDP (R06558, EC 2.7.1.156). Catalysed by adenosylcobinamide kinase / adenosylcobinamide-phosphate guanylyltransferase: Sputcn32_2959.
* Alternative to steps 3-4: Adenosyl cobyrinate hexaamide <=> Adenosyl cobinamide phosphate. Adenosyl cobyrinate hexaamide + D-1-Aminopropan-2-ol O-phosphate + ATP <=> Adenosyl cobinamide phosphate + ADP + Orthophosphate (R06529, EC 6.3.1.10). Catalysed by adenosylcobinamide-phosphate synthase: Sputcn32_1133.
(5) Adenosyl cobinamide phosphate <=> Adenosine-GDP-cobinamide. Adenosyl cobinamide phosphate + GTP <=> Adenosine-GDP-cobinamide + Diphosphate (R05222, EC 2.7.7.62). Catalysed by adenosylcobinamide kinase / adenosylcobinamide-phosphate guanylyltransferase: Sputcn32_2959.
(6) New starting compound: Dimethylbenzimidazole <=> N1-(5-Phospho-alpha-D-ribosyl)-5,6-dimethylbenzimidazole. Nicotinate D-ribonucleotide + Dimethylbenzimidazole <=> Nicotinate + N1-(5-Phospho-alpha-D-ribosyl)-5,6-dimethylbenzimidazole + H+ (R04148, EC 2.4.2.21). Catalysed by nicotinate-nucleotide--dimethylbenzimidazole phosphoribosyltransferase: Sputcn32_2961.
(7) N1-(5-Phospho-alpha-D-ribosyl)-5,6-dimethylbenzimidazole <=> alpha-Ribazole. N1-(5-Phospho-alpha-D-ribosyl)-5,6-dimethylbenzimidazole + H2O <=> alpha-Ribazole + Orthophosphate (R04594, EC 3.1.3.73). Catalysed by alpha-ribazole phosphatase: Sputcn32_2964.
(8) Adenosine-GDP-cobinamide + alpha-Ribazole <=> Cobamide coenzyme. Cobamide coenzyme + GMP <=> Adenosine-GDP-cobinamide + alpha-Ribazole (R05223, EC 2.7.8.26). Catalysed by adenosylcobinamide-GDP ribazoletransferase: Sputcn32_2960.

Riboflavin biosynthesis, plants and bacteria, GTP => riboflavin/FMN/FAD (module M00125, complete in this genome)
(1) GTP <=> 2,5-Diamino-6-(5-phospho-D-ribosylamino)pyrimidin-4(3H)-one. GTP + 4 H2O <=> Formate + 2,5-Diamino-6-(5-phospho-D-ribosylamino)pyrimidin-4(3H)-one + 2 Orthophosphate (R00425, EC 3.5.4.25). Catalysed by GTP cyclohydrolase II: Sputcn32_1543; 3,4-dihydroxy 2-butanone 4-phosphate synthase / GTP cyclohydrolase II: Sputcn32_2776.
(2) 2,5-Diamino-6-(5-phospho-D-ribosylamino)pyrimidin-4(3H)-one <=> 5-Amino-6-(5'-phosphoribosylamino)uracil. 2,5-Diamino-6-(5-phospho-D-ribosylamino)pyrimidin-4(3H)-one + H2O <=> 5-Amino-6-(5'-phosphoribosylamino)uracil + Ammonia (R03459, EC 3.5.4.26). Catalysed by diaminohydroxyphosphoribosylaminopyrimidine deaminase / 5-amino-6-(5-phosphoribosylamino)uracil reductase: Sputcn32_2778.
(3) 5-Amino-6-(5'-phosphoribosylamino)uracil <=> 5-Amino-6-(5'-phospho-D-ribitylamino)uracil. 5-Amino-6-(5'-phospho-D-ribitylamino)uracil + NADP+ <=> 5-Amino-6-(5'-phosphoribosylamino)uracil + NADPH + H+ (R03458, EC 1.1.1.193). Catalysed by diaminohydroxyphosphoribosylaminopyrimidine deaminase / 5-amino-6-(5-phosphoribosylamino)uracil reductase: Sputcn32_2778.
(4) 5-Amino-6-(5'-phospho-D-ribitylamino)uracil <=> 5-Amino-6-(1-D-ribitylamino)uracil. 5-Amino-6-(5'-phospho-D-ribitylamino)uracil + H2O <=> 5-Amino-6-(1-D-ribitylamino)uracil + Orthophosphate (R07280, EC 3.1.3.104). Catalysed by FMN hydrolase / 5-amino-6-(5-phospho-D-ribitylamino)uracil phosphatase: Sputcn32_3579.
(5) New starting compound: D-Ribulose 5-phosphate <=> L-3,4-Dihydroxybutan-2-one 4-phosphate. D-Ribulose 5-phosphate <=> L-3,4-Dihydroxybutan-2-one 4-phosphate + Formate (R07281, EC 4.1.99.12). Catalysed by 3,4-dihydroxy 2-butanone 4-phosphate synthase: Sputcn32_0134; 3,4-dihydroxy 2-butanone 4-phosphate synthase / GTP cyclohydrolase II: Sputcn32_2776.
(6) 5-Amino-6-(1-D-ribitylamino)uracil + L-3,4-Dihydroxybutan-2-one 4-phosphate <=> 6,7-Dimethyl-8-(D-ribityl)lumazine. 5-Amino-6-(1-D-ribitylamino)uracil + L-3,4-Dihydroxybutan-2-one 4-phosphate <=> 6,7-Dimethyl-8-(D-ribityl)lumazine + 2 H2O + Orthophosphate (R04457, EC 2.5.1.78). Catalysed by 6,7-dimethyl-8-ribityllumazine synthase: Sputcn32_2775.
(7) 6,7-Dimethyl-8-(D-ribityl)lumazine <=> Riboflavin. 2 6,7-Dimethyl-8-(D-ribityl)lumazine <=> Riboflavin + 5-Amino-6-(1-D-ribitylamino)uracil (R00066, EC 2.5.1.9). Catalysed by riboflavin synthase: Sputcn32_2020, Sputcn32_2777.
(8) Riboflavin <=> FMN. ATP + Riboflavin <=> ADP + FMN (R00549, EC 2.7.1.26). Catalysed by riboflavin kinase / FMN adenylyltransferase: Sputcn32_1058.
(9) FMN <=> FAD. ATP + FMN <=> Diphosphate + FAD (R00161, EC 2.7.7.2). Catalysed by riboflavin kinase / FMN adenylyltransferase: Sputcn32_1058.

Leucine degradation, leucine => acetoacetate + acetyl-CoA (module M00036, complete in this genome)
(1) L-Leucine <=> 4-Methyl-2-oxopentanoate. L-Leucine + 2-Oxoglutarate <=> 4-Methyl-2-oxopentanoate + L-Glutamate (R01090, EC 2.6.1.42). Catalysed by branched-chain amino acid aminotransferase: Sputcn32_3649.
(2) 4-Methyl-2-oxopentanoate + Enzyme N6-(lipoyl)lysine => [Dihydrolipoyllysine-residue (2-methylpropanoyl)transferase] S-(3-methylbutanoyl)dihydrolipoyllysine. 4-Methyl-2-oxopentanoate + Thiamin diphosphate <=> 3-Methyl-1-hydroxybutyl-ThPP + CO2 (R07601, EC 1.2.4.4). Catalysed by 2-oxoisovalerate dehydrogenase E1 component subunit alpha: Sputcn32_1885; 2-oxoisovalerate dehydrogenase E1 component subunit beta: Sputcn32_1886. Then: 3-Methyl-1-hydroxybutyl-ThPP + Enzyme N6-(lipoyl)lysine <=> [Dihydrolipoyllysine-residue (2-methylpropanoyl)transferase] S-(3-methylbutanoyl)dihydrolipoyllysine + Thiamin diphosphate (R07602, EC 1.2.4.4). Catalysed by 2-oxoisovalerate dehydrogenase E1 component subunit alpha: Sputcn32_1885; 2-oxoisovalerate dehydrogenase E1 component subunit beta: Sputcn32_1886.
(3) [Dihydrolipoyllysine-residue (2-methylpropanoyl)transferase] S-(3-methylbutanoyl)dihydrolipoyllysine <=> 3-Methylbutanoyl-CoA + Enzyme N6-(dihydrolipoyl)lysine. 3-Methylbutanoyl-CoA + Enzyme N6-(dihydrolipoyl)lysine <=> CoA + [Dihydrolipoyllysine-residue (2-methylpropanoyl)transferase] S-(3-methylbutanoyl)dihydrolipoyllysine (R04097, EC 2.3.1.168). Catalysed by 2-oxoisovalerate dehydrogenase E2 component (dihydrolipoyl transacylase): Sputcn32_1887.
(4) Enzyme N6-(dihydrolipoyl)lysine <=> Enzyme N6-(lipoyl)lysine. Reaction R07618 (Sputcn32_3415), as in step 6 of module M00009.
(5) From the product of step 3: 3-Methylbutanoyl-CoA <=> 3-Methylcrotonyl-CoA. 3-Methylbutanoyl-CoA + FAD <=> 3-Methylcrotonyl-CoA + FADH2 (R04095, EC 1.3.8.4). Catalysed by isovaleryl-CoA dehydrogenase: Sputcn32_1719.
(6) 3-Methylcrotonyl-CoA <=> 3-Methylglutaconyl-CoA. ATP + 3-Methylcrotonyl-CoA + HCO3- <=> ADP + Orthophosphate + 3-Methylglutaconyl-CoA (R04138, EC 6.4.1.4). Catalysed by 3-methylcrotonyl-CoA carboxylase alpha subunit: Sputcn32_1716; 3-methylcrotonyl-CoA carboxylase beta subunit: Sputcn32_1718.
(7) 3-Methylglutaconyl-CoA <=> (S)-3-Hydroxy-3-methylglutaryl-CoA. (S)-3-Hydroxy-3-methylglutaryl-CoA <=> 3-Methylglutaconyl-CoA + H2O (R02085, EC 4.2.1.18). Catalysed by methylglutaconyl-CoA hydratase: Sputcn32_1717.
(8) (S)-3-Hydroxy-3-methylglutaryl-CoA <=> Acetoacetate. (S)-3-Hydroxy-3-methylglutaryl-CoA <=> Acetyl-CoA + Acetoacetate (R01360, EC 4.1.3.4). Catalysed by hydroxymethylglutaryl-CoA lyase: Sputcn32_1715.

Menaquinone biosynthesis, chorismate (+ polyprenyl-PP) => menaquinol (module M00116, complete in this genome)
(1) Chorismate <=> Isochorismate (R01717, EC 5.4.4.2). Catalysed by menaquinone-specific isochorismate synthase: Sputcn32_3873.
(2) Isochorismate <=> 2-Succinyl-5-enolpyruvyl-6-hydroxy-3-cyclohexene-1-carboxylate. Isochorismate + 2-Oxoglutarate <=> 2-Succinyl-5-enolpyruvyl-6-hydroxy-3-cyclohexene-1-carboxylate + CO2 (R08165, EC 2.2.1.9). Catalysed by 2-succinyl-5-enolpyruvyl-6-hydroxy-3-cyclohexene-1-carboxylate synthase: Sputcn32_0310.
(3) 2-Succinyl-5-enolpyruvyl-6-hydroxy-3-cyclohexene-1-carboxylate <=> (1R,6R)-6-Hydroxy-2-succinylcyclohexa-2,4-diene-1-carboxylate. 2-Succinyl-5-enolpyruvyl-6-hydroxy-3-cyclohexene-1-carboxylate <=> (1R,6R)-6-Hydroxy-2-succinylcyclohexa-2,4-diene-1-carboxylate + Pyruvate (R08166, EC 4.2.99.20). Catalysed by 2-succinyl-6-hydroxy-2,4-cyclohexadiene-1-carboxylate synthase: Sputcn32_0309.
(4) (1R,6R)-6-Hydroxy-2-succinylcyclohexa-2,4-diene-1-carboxylate <=> 2-Succinylbenzoate. 2-Succinylbenzoate + H2O <=> (1R,6R)-6-Hydroxy-2-succinylcyclohexa-2,4-diene-1-carboxylate (R04031, EC 4.2.1.113). Catalysed by o-succinylbenzoate synthase: Sputcn32_0308.
(5) 2-Succinylbenzoate <=> 2-Succinylbenzoyl-CoA. ATP + 2-Succinylbenzoate + CoA <=> AMP + Diphosphate + 2-Succinylbenzoyl-CoA (R04030, EC 6.2.1.26). Catalysed by o-succinylbenzoate---CoA ligase: Sputcn32_0307.
(6) 2-Succinylbenzoyl-CoA <=> 1,4-Dihydroxy-2-naphthoyl-CoA. 2-Succinylbenzoyl-CoA <=> 1,4-Dihydroxy-2-naphthoyl-CoA + H2O (R07263, EC 4.1.3.36). Catalysed by naphthoate synthase: Sputcn32_3920.
(7) 1,4-Dihydroxy-2-naphthoyl-CoA <=> 1,4-Dihydroxy-2-naphthoate. 1,4-Dihydroxy-2-naphthoyl-CoA + H2O <=> 1,4-Dihydroxy-2-naphthoate + CoA (R07262, EC 3.1.2.28). Catalysed by 1,4-dihydroxy-2-naphthoyl-CoA hydrolase: Sputcn32_3008.
(8) 1,4-Dihydroxy-2-naphthoate + all-trans-Polyprenyl diphosphate <=> Demethylmenaquinol. all-trans-Polyprenyl diphosphate + 1,4-Dihydroxy-2-naphthoate <=> Demethylmenaquinol + Diphosphate + CO2 (R10757, EC 2.5.1.74). Catalysed by 1,4-dihydroxy-2-naphthoate polyprenyltransferase: Sputcn32_1726.
(9) Demethylmenaquinol <=> Menaquinol. Demethylmenaquinol + S-Adenosyl-L-methionine <=> Menaquinol + S-Adenosyl-L-homocysteine (R09736, EC 2.1.1.163). Catalysed by demethylmenaquinone methyltransferase / 2-methoxy-6-polyprenyl-1,4-benzoquinol methylase: Sputcn32_0506.

Ubiquinone biosynthesis, prokaryotes, chorismate (+ polyprenyl-PP) => ubiquinol (module M00117, complete in this genome)
(1) Chorismate <=> 4-Hydroxybenzoate. 4-Hydroxybenzoate + Pyruvate <=> Chorismate (R01302, EC 4.1.3.40). Catalysed by chorismate lyase: Sputcn32_0126.
(2) 4-Hydroxybenzoate + all-trans-Polyprenyl diphosphate <=> 4-Hydroxy-3-polyprenylbenzoate. all-trans-Polyprenyl diphosphate + 4-Hydroxybenzoate <=> 4-Hydroxy-3-polyprenylbenzoate + Diphosphate (R05000, EC 2.5.1.39). Catalysed by 4-hydroxybenzoate polyprenyltransferase: Sputcn32_3372.
(3) 4-Hydroxy-3-polyprenylbenzoate <=> 2-Polyprenylphenol. 2-Polyprenylphenol + CO2 <=> 4-Hydroxy-3-polyprenylbenzoate (R04985, EC 4.1.1.98). Catalysed by 4-hydroxy-3-polyprenylbenzoate decarboxylase: Sputcn32_3352; flavin prenyltransferase: Sputcn32_0828.
(4) 2-Polyprenylphenol <=> 2-Polyprenyl-6-hydroxyphenol. 2-Polyprenylphenol + NADPH + H+ + Oxygen <=> 2-Polyprenyl-6-hydroxyphenol + NADP+ + H2O (R08768, EC 1.14.13.240). Catalysed by 2-polyprenylphenol 6-hydroxylase: Sputcn32_3212.
(5) 2-Polyprenyl-6-hydroxyphenol <=> 2-Polyprenyl-6-methoxyphenol. 2-Polyprenyl-6-hydroxyphenol + S-Adenosyl-L-methionine <=> 2-Polyprenyl-6-methoxyphenol + S-Adenosyl-L-homocysteine (R08769, EC 2.1.1.222). Catalysed by 2-polyprenyl-6-hydroxyphenyl methylase / 3-demethylubiquinone-9 3-methyltransferase: Sputcn32_2071.
(6) 2-Polyprenyl-6-methoxyphenol <=> 2-Methoxy-6-all-trans-polyprenyl-1,4-benzoquinol. 2-Polyprenyl-6-methoxyphenol + Oxygen <=> 2-Methoxy-6-all-trans-polyprenyl-1,4-benzoquinol + H2O (R12658, EC 1.14.13.-). Catalysed by 2-octaprenyl-6-methoxyphenol hydroxylase: Sputcn32_3213.
(7) 2-Methoxy-6-all-trans-polyprenyl-1,4-benzoquinol <=> 5-Methoxy-2-methyl-3-(all-trans-polyprenyl)benzene-1,4-diol. S-Adenosyl-L-methionine + 2-Methoxy-6-all-trans-polyprenyl-1,4-benzoquinol <=> S-Adenosyl-L-homocysteine + 5-Methoxy-2-methyl-3-(all-trans-polyprenyl)benzene-1,4-diol (R09737, EC 2.1.1.201). Catalysed by demethylmenaquinone methyltransferase / 2-methoxy-6-polyprenyl-1,4-benzoquinol methylase: Sputcn32_0506.
